AGORA2 Escherichia coli H730: Pyruvate metabolism
Organism: Escherichia coli H730
32 reactions and 64 genes.

1. L-Citramalyl-CoA hydro-lyase
   (3S)-citramalyl-CoA(5-) <-> Water + itaconyl-CoA(5-)  (cytosol)
   Genes: ESSG_RS10900

2. aldehyde dehydrogenase (aminoacetaldehyde, nad[c]), EC 1.2.1.3
   Aminoacetaldehyde + Water + Nicotinamide adenine dinucleotide <-> Glycine + 2 proton + Nicotinamide adenine dinucleotide - reduced  (cytosol)
   Genes: WP_000153502.1 or WP_001075722.1 or WP_001405735.1
   MetaNetX MNXR27865

3. (R)-Acetoin racemase
   (R)-Acetoin <-> (S)-Acetoin  (cytosol)
   Genes: WP_000816280.1 or ESSG_RS12490

4. 2-Oxogluterate synthase, EC 1.2.4.2, 1.8.1.4, 2.3.1.61
   Carbon dioxide + Nicotinamide adenine dinucleotide - reduced + Succinyl-CoA -> 2-Oxoglutarate + Coenzyme A + Nicotinamide adenine dinucleotide  (cytosol)
   Genes: ESSG_RS18870 or ESSG_RS18865
   MetaNetX MNXR595

5. alcohol dehydrogenase (glycerol), EC 1.1.1.1
   D-Glyceraldehyde + proton + Nicotinamide adenine dinucleotide - reduced <-> Glycerol + Nicotinamide adenine dinucleotide  (cytosol)
   Genes: ESSG_RS11445 or ESSG_RS15935 or WP_000737348.1 or ESSG_RS22960 or WP_001058802.1 or ESSG_RS02085 or WP_000741518.1 or ESSG_RS20625
   MetaNetX MNXR68334

6. Lactaldehyde Dehydrogenase, EC 1.2.1.22
   Water + (S)-lactaldehyde + Nicotinamide adenine dinucleotide -> 2 proton + L-lactate + Nicotinamide adenine dinucleotide - reduced  (cytosol)
   Genes: ESSG_RS11450
   Rhea 14280; KEGG R01446; MetaNetX MNXR101018

7. S lactate acetaldehyde lyase formate forming
   L-lactate -> Acetaldehyde + Formate  (cytosol)
   Genes: ESSG_RS22340

8. acetaldehyde dehydrogenase (acetylating), EC 1.2.1.10
   Acetaldehyde + Coenzyme A + Nicotinamide adenine dinucleotide <-> Acetyl-CoA + proton + Nicotinamide adenine dinucleotide - reduced  (cytosol)
   Genes: ESSG_RS06165 or ESSG_RS15935 or WP_000044314.1
   MetaNetX MNXR353

9. Acetyl-CoA:carbon-dioxide ligase (ADP-forming), EC 6.4.1.2
   Acetyl-CoA + Carboxybiotin-carboxyl-carrier protein -> Holocarboxylase (biotin covalent bound to Lys residue of apoC) + Malonyl-CoA  (cytosol)
   Genes: ESSG_RS05595 and ESSG_RS21345
   MetaNetX MNXR48676

10. Pyruvate-flavodoxin oxidoreductase (EC 1.2.7.-), EC 1.2.7.1
   Acetyl-CoA + Carbon dioxide + Reduced ferredoxin <-> Coenzyme A + Oxidized ferredoxin + proton + Pyruvate  (cytosol)
   Genes: ESSG_RS01565
   MetaNetX MNXR84837

11. 4-hydroxy-2-oxohexanoate pyruvate-lyase (propanal-forming)
   Propanal + Pyruvate <-> 4-Hydroxy-2-oxohexanoate  (cytosol)
   Genes: WP_001013499.1 or ESSG_RS20500

12. D-Lactate Dehydrogenase, EC 1.1.1.28
   D-lactate + Nicotinamide adenine dinucleotide <-> proton + Nicotinamide adenine dinucleotide - reduced + Pyruvate  (cytosol)
   Genes: (ESSG_RS01580 or ESSG_RS04690) or (ESSG_RS04690 or ESSG_RS01580)
   Rhea 16372; KEGG R00704; MetaNetX MNXR101037

13. pyruvate formate lyase, EC 2.3.1.54
   Coenzyme A + Pyruvate -> Acetyl-CoA + Formate  (cytosol)
   Genes: (ESSG_RS09455 or ESSG_RS18075 or ESSG_RS26585 or ESSG_RS13825) or (ESSG_RS18070 or ESSG_RS09450 or ESSG_RS17480)
   MetaNetX MNXR4175

14. phosphotransacetylase, EC 2.3.1.8
   Acetyl-CoA + hydrogenphosphate <-> Acetyl phosphate + Coenzyme A  (cytosol)
   Genes: ESSG_RS05500 or WP_000086722.1 or WP_000582961.1
   MetaNetX MNXR4502

15. acetate kinase, EC 2.7.2.1
   Acetate + ATP <-> Acetyl phosphate + ADP  (cytosol)
   Genes: (ESSG_RS05495 or ESSG_RS13820 or WP_000095707.1) or (ESSG_RS13820 or WP_001295545.1)
   MetaNetX MNXR390

16. acylphosphatase (2), EC 3.6.1.7
   Acetyl phosphate + Water -> Acetate + proton + hydrogenphosphate  (cytosol)
   Genes: ESSG_RS17150
   MetaNetX MNXR461

17. Pyrophosphate:acetate phosphotransferase
   Acetate + Diphosphate -> Acetyl phosphate + hydrogenphosphate  (cytosol)
   Genes: WP_000855378.1 or ESSG_RS19705 or ESSG_RS20635
   MetaNetX MNXR8294

18. Formate-hydrogen lyase, EC 1.2.1.2, 1.12.1.2
   Formate + proton -> Carbon dioxide + Hydrogen  (cytosol)
   MetaNetX MNXR68996

19. pyruvate oxidase, EC 1.2.2.2
   Water + Pyruvate + Ubiquinone-8 -> Acetate + Carbon dioxide + Ubiquinol-8  (cytosol)
   Genes: ESSG_RS17635
   MetaNetX MNXR55841

20. L-Lactate dehydrogenase, irreversible
   2 Ferricytochrome c + L-lactate -> 2 Ferrocytochrome C + 2 proton + Pyruvate  (cytosol)
   Genes: ESSG_RS11360

21. L-Lactate dehydrogenase (ubiquinone), EC 1.1.2.3
   L-lactate + Ubiquinone-8 -> Pyruvate + Ubiquinol-8  (cytosol)
   Genes: ESSG_RS11360
   MetaNetX MNXR55668

22. L-Lactate dehydrogenase (menaquinone), EC 1.1.2.3
   L-lactate + Menaquinone 8 -> Menaquinol 8 + Pyruvate  (cytosol)
   Genes: ESSG_RS11360
   MetaNetX MNXR69304

23. Lactaldehyde reductase (glycolaldehyde)
   glycolaldehyde + proton + Nicotinamide adenine dinucleotide - reduced <-> 1,2-Ethanediol + Nicotinamide adenine dinucleotide  (cytosol)
   Genes: WP_000013588.1 or ESSG_RS07795
   MetaNetX MNXR14888

24. Malic Enzyme (NADP), EC 1.1.1.40
   L-malate + Nicotinamide adenine dinucleotide phosphate -> Carbon dioxide + Nicotinamide adenine dinucleotide phosphate - reduced + Pyruvate  (cytosol)
   Genes: ESSG_RS06205 or WP_000342644.1
   Rhea 18256; KEGG R00216; MetaNetX MNXR101443

25. Dihydroxyacetone phosphotransferase, EC 2.7.1.121
   glycerone + Phosphoenolpyruvate -> Dihydroxyacetone phosphate + Pyruvate  (cytosol)
   Genes: ESSG_RS16145 or ESSG_RS16145 or ESSG_RS16145 or ESSG_RS16140 or ESSG_RS16145 or ESSG_RS16135
   MetaNetX MNXR1539

26. Methylglyoxal Synthase, EC 4.2.3.3
   Dihydroxyacetone phosphate -> methylglyoxal + hydrogenphosphate  (cytosol)
   Genes: ESSG_RS17175 or WP_000424181.1
   Rhea 17940; KEGG R01016; MetaNetX MNXR101551

27. Lactoylglutathione Lyase, EC 4.4.1.5
   Reduced glutathione + methylglyoxal -> (R)-S-lactoylglutathionate(1-)  (cytosol)
   Genes: ESSG_RS02780 or WP_001237796.1
   Rhea 19072; KEGG R02530; MetaNetX MNXR100355

28. Hydroxyacylglutathione Hydrolase, EC 3.1.2.6
   Water + (R)-S-lactoylglutathionate(1-) -> Reduced glutathione + proton + D-lactate  (cytosol)
   Genes: WP_001052715.1 or ESSG_RS21225
   Rhea 25248; KEGG R01736; MetaNetX MNXR100353

29. D-Lactate dehydrogenase irreversible, EC 1.1.2.4, 1.1.2.5
   2 Ferricytochrome c + D-lactate -> 2 Ferrocytochrome C + 2 proton + Pyruvate  (cytosol)
   Genes: ESSG_RS01580 or ESSG_RS04690
   MetaNetX MNXR68632

30. D-lactate dehydrogenase, EC 1.1.2.4
   D-lactate + Ubiquinone-8 -> Pyruvate + Ubiquinol-8  (cytosol)
   Genes: ESSG_RS04690 or ESSG_RS01580
   MetaNetX MNXR69308

31. phosphoenolpyruvate carboxylase, EC 4.1.1.31
   Carbon dioxide + Water + Phosphoenolpyruvate -> proton + Oxaloacetate + hydrogenphosphate  (cytosol)
   Genes: ESSG_RS09430 or WP_001005593.1

32. Pyrophosphate:oxaloacetate carboxy-lyase (transphosphorylating)
   Oxaloacetate + Diphosphate -> Carbon dioxide + Phosphoenolpyruvate + hydrogenphosphate  (cytosol)
   Genes: ESSG_RS08430 or WP_000122080.1
   MetaNetX MNXR6073

Genes: ESSG_RS10900, WP_000153502.1, WP_001075722.1, WP_001405735.1, ESSG_RS06165, ESSG_RS15935, WP_000044314.1, ESSG_RS05595, ESSG_RS21345, ESSG_RS05495, ESSG_RS13820, WP_000095707.1, WP_001295545.1, WP_000816280.1, ESSG_RS12490, ESSG_RS17150, ESSG_RS18870, ESSG_RS18865, ESSG_RS11445, WP_000737348.1, ESSG_RS22960, WP_001058802.1, ESSG_RS02085, WP_000741518.1, ESSG_RS20625, ESSG_RS16145, ESSG_RS16140, ESSG_RS16135, ESSG_RS01580, ESSG_RS04690, WP_001052715.1, ESSG_RS21225, WP_001013499.1, ESSG_RS20500, ESSG_RS22340, ESSG_RS11450, WP_000013588.1, ESSG_RS07795, ESSG_RS02780, WP_001237796.1, ESSG_RS11360, ESSG_RS06205, WP_000342644.1, ESSG_RS17175, WP_000424181.1, ESSG_RS09455, ESSG_RS18075, ESSG_RS26585, ESSG_RS13825, ESSG_RS18070, ESSG_RS09450, ESSG_RS17480, ESSG_RS01565, ESSG_RS17635, ESSG_RS09430, WP_001005593.1, WP_000855378.1, ESSG_RS19705, ESSG_RS20635, ESSG_RS08430, WP_000122080.1, ESSG_RS05500, WP_000086722.1, WP_000582961.1